Citrate cycle (TCA cycle) in Yarrowia lipolytica CLIB122
Subsystem of BOFsensitivity_Yl (jdtibochab/sensitivityAnalysis), a genome-scale metabolic model of Yarrowia lipolytica CLIB122. It holds 17 reactions and 23 genes.

1. citrate to cis-aconitate(3-)
   Citrate ⇌ H2O + Cis-Aconitate  (mitochondrion)
   Genes: YALI0D09361g or YALI0E14949g

2. spontaneous cis-aconitate(3-) to trans-aconitate
   Cis-Aconitate ⇌ Trans-Aconitate  (mitochondrion)

3. citrate to cis-aconitate(3-), cytoplasmic
   Citrate ⇌ H2O + Cis-Aconitate  (cytosol)
   Genes: YALI0D09361g

4. spontaneous cis-aconitate(3-) to trans-aconitate
   Cis-Aconitate ⇌ Trans-Aconitate  (cytosol)

5. fumarase, cytoplasmic, EC 4.2.1.2
   H2O + Fumarate ⇌ L-Malate  (cytosol)
   Genes: YALI0C06776g

6. isocitrate dehydrogenase (NAD+), EC 1.1.1.286, 1.1.1.41
   NAD+ + Isocitrate ⇌ NADH + CO2 + 2-Oxoglutarate  (mitochondrion)
   Genes: YALI0E05137g and YALI0D06303g

7. oxoglutarate dehydrogenase (lipoamide), EC 1.2.4.2
   H+ + 2-Oxoglutarate + Lipoamide → CO2 + S Succinyldihydrolipoamide  (mitochondrion)
   Genes: YALI0E33517g and YALI0E16929g and YALI0D20768g

8. oxoglutarate dehydrogenase (dihydrolipoamide S-succinyltransferase), EC 2.3.1.61
   CoA + S Succinyldihydrolipoamide → Succinyl-CoA + Dihydrolipoamide  (mitochondrion)
   Genes: YALI0E33517g and YALI0E16929g and YALI0D20768g

9. succinate-CoA ligase (ADP-forming), EC 6.2.1.5
   Phosphate + Succinyl-CoA + ADP → ATP + CoA + Succinate  (mitochondrion)
   Genes: YALI0D04741g and YALI0E24013g

10. succinate dehydrogenase (ubiquinone-6), EC 1.3.5.1
   Ubiquinone 6 + Succinate ⇌ Ubiquinol 6 + Fumarate  (mitochondrion)
   Genes: YALI0A14784g and YALI0D11374g and YALI0E29667g and YALI0D23397g

11. fumarase, EC 4.2.1.2
   H2O + Fumarate ⇌ L-Malate  (mitochondrion)
   Genes: YALI0C06776g

12. isocitrate dehydrogenase, EC 1.1.1.42
   NADP+ + Isocitrate ⇌ CO2 + NADPH + 2-Oxoglutarate  (mitochondrion)
   Genes: YALI0F04095g

13. isocitrate dehydrogenase (NADP), EC 1.1.1.42
   NADP+ + Isocitrate ⇌ NADPH + 2-Oxoglutarate + CO2  (cytosol)
   Genes: YALI0F04095g

14. isocitrate dehydrogenase (NADP+), peroxisomal, EC 1.1.1.42
   Isocitrate + NADP+ ⇌ 2-Oxoglutarate + CO2 + NADPH  (peroxisome)
   Genes: YALI0F04095g

15. pyruvate carboxylase, EC 6.4.1.1
   Pyruvate + ATP + Bicarbonate → H+ + Phosphate + ADP + Oxaloacetate  (cytosol)
   Genes: YALI0C24101g or YALI0E07271g

16. pyruvate dehydrogenase, EC 1.2.1, 1.2.1.51, 1.2.4.1
   Pyruvate + NAD+ + CoA → NADH + CO2 + Acetyl-CoA  (mitochondrion)
   Genes: YALI0E27005g and YALI0F20702g and YALI0D20768g and YALI0B09845g and YALI0D23683g

17. ATP-citrate lyase
   CoA + ATP + Citrate → Phosphate + Acetyl-CoA + ADP + Oxaloacetate  (cytosol)
   Genes: YALI0E34793g and YALI0D24431g

Genes: YALI0D09361g, YALI0E14949g, YALI0C06776g, YALI0E05137g, YALI0D06303g, YALI0F04095g, YALI0E33517g, YALI0E16929g, YALI0D20768g, YALI0C24101g, YALI0E07271g, YALI0E27005g, YALI0F20702g, YALI0B09845g, YALI0D23683g, YALI0A14784g, YALI0D11374g, YALI0E29667g, YALI0D23397g, YALI0D04741g, YALI0E24013g, YALI0E34793g, YALI0D24431g